One subsystem of 152 (SBRG/bigg_models), a genome-scale metabolic model of an organism or community that the file does not name: 54 reactions and 6 genes.

1. O-acetyl-L-serine sulfhydrylase, EC 2.5.1.47
   Thiosulfate + O-Acetyl-L-serine -> Acetate + S-Sulfo-L-cysteine  (cytosol)
   Genes: EKO11_1308

2. GSHPO
   Hydrogen peroxide + 2 Reduced glutathione -> Oxidized glutathione + 2 H2O  (cytosol)
   Genes: EKO11_2065

3. 2-hydroxyhepta-2,4-diene-1,7-dioate isomerase
   2-Hydroxyhepta-2-4-dienedioate <-> 2-Oxohept-3-ene-1,7-dioate  (cytosol)
   Genes: EKO11_3960

4. Agmatine/putrescine antiporter (periplasm)
   Agmatine [periplasm] + Putrescine [cytosol] <-> Agmatine [cytosol] + Putrescine [periplasm]
   Genes: EKO11_3291

5. Diguanylate cyclase
   2 GTP -> cdigmp + 2 Diphosphate  (cytosol)
   Genes: EKO11_2301 or EKO11_2302

6. EX_fe(e)
   Iron -> fe_e  (extracellular)

Boundary reactions, extracellular, leaves the system: 2-Aminoethylphosphonate; Ferrioxamine-B-fe; 4-Hydroxyphenylacetate; 4-Aminobenzoate; cis-Aconitate; Ferrioxamine-B; tricarballylate; Trithionate; 4-Hydroxy-L-threonine; Ferrioxamine-E-fe; Ferrioxamine-E; 2-3-dihydroxybenzoylserine trimer; Tetrathionate; Salmochelin-S4; Oxaloacetate; Salmochelin-S2-Fe-III; L-Cystine; 2-3-dihydroxybenzoylserine trimer-Fe-III; 2-Deoxy-D-ribose; Salmochelin-S4-Fe-III; D-Glycerate-2-phosphate; Formamide; Membrane LPS mixture; Salmochelin-SX; Isocitrate; Phosphoenolpyruvate; O-antigen-x20-core-oligosaccharide-lipid-A; residual-atoms-of-reaction-DMBZIDSYN; Undecaprenyl diphosphate galactose-rhamnose-mannose-abequose-acetyl; Salmochelin-S2; N-Ribosylnicotinamide; Aminoimidazole-riboside; 1-deoxy-D-xylulose; 3-Phospho-D-glycerate; Ferrioxamine-G-fe; Undecaprenyl diphosphate galactose-rhamnose-mannose-abequose; D-Tagatose; L-gulonate; Ferrioxamine-G; Diacetyl; cellobiose; (R,R)-2,3-Butanediol; Ribitol; Benzoate; 1,3-Propanediol; D-Arabitol; KO-KDO-LIPID A.

Boundary reactions, extracellular, closed by default: Chitobiose.

Genes: EKO11_1308, EKO11_2065, EKO11_3960, EKO11_3291, EKO11_2301, EKO11_2302

Subsystem: Exchange